One subsystem of nies144 (asaldivar93/haematococcus_lacustris), a genome-scale metabolic model of an organism or community that the file does not name: 3 reactions.

reaction | equation | compartment | EC | gene rule | PMID
ADP:ATP adenylyltransferase | ADP + ATP + H+ → Phosphate + ap4a | cytoplasm | 2.7.7.53 | - | -
APS:ATP adenylyltransferase | Adenosine 5'-phosphosulfate + ATP → Sulfate + ap4a | cytoplasm | 2.7.7.53 | - | -
bis(5-adenosyl)-triphosphatase | H2O + apppa → ADP + AMP + 2 H+ | cytoplasm | - | - | -

Subsystem: G_Purine Metabolism